One subsystem of Lactobacillus parabuchneri strain IPLA 11117 (Tjmoutinho/Lactobacillus), a genome-scale metabolic model of Lentilactobacillus parabuchneri: 3 reactions and 2 genes.
The model file names no subsystems; reactions are grouped by the subsystem or pathway that their identifiers have in BiGG, VMH, KEGG or MetaCyc, so a group may be only a fragment of its pathway.

reaction | equation | compartment | EC | gene rule | PMID
L-3-Aminobutyryl-CoA ammonia-lyase | L-3-Aminobutyryl-CoA <=> NH3 + H+ + Crotonyl-CoA | cytosol | 4.3.1.14 | 152331_._15_._peg_._2392 | -
6-Amino-2-oxohexanoate cyclation | 2-Oxo-6-aminocaproate => H2O + H+ + delta1-Piperideine-2-carboxylate | cytosol | - | - | -
N2-(D-1-carboxylethyl)-L-lysine:NADP+ oxidoreductase (L-lysine-forming) | H2O + NADP + Lysopine <=> NADPH + Pyruvate + L-Lysine + H+ | cytosol | 1.5.1.16 | 152331_._15_._peg_._39 | -

Genes: 152331_._15_._peg_._2392, 152331_._15_._peg_._39

Subsystem: Lysine degradation